RNA degradation - Haemophilus influenzae R2866 (nontypeable)
KEGG pathway hiz03018
Organism: Haemophilus influenzae R2866 (nontypeable) (Prokaryotes > Bacteria > other Gammaproteobacteria > Haemophilus)
Projected from a reference pathway through KEGG orthologs, so not all of it need apply to this organism.
Class: Genetic Information Processing > Folding, sorting and degradation

The correct processing, quality control and turnover of cellular RNA molecules are critical to many aspects in the expression of genetic information. In eukaryotes, two major pathways of mRNA decay exist and both pathways are initiated by poly(A) shortening of the mRNA. In the 5' to 3' pathway, this is followed by decapping which then permits the 5' to 3' exonucleolytic degradation of transcripts. In the 3' to 5' pathway, the exosome, a large multisubunit complex, plays a key role. The exosome exists in archaeal cells, too. In bacteria, endoribonuclease E, a key enzyme involved in RNA decay and processing, organizes a protein complex called degradosome. RNase E or R interacts with the phosphate-dependent exoribonuclease polynucleotide phosphorylase, DEAD-box helicases, and additional factors in the RNA-degrading complex.

Genes
* rppH (R2866_1481): RNA pyrophosphohydrolase [K08311; EC 3.6.1.-]
* rne (R2866_0160): Ribonuclease E [K08300; EC 3.1.26.12]
* rhlB (R2866_1490): ATP-dependent RNA helicase RhlB [K03732; EC 5.6.2.7]
* eno (R2866_1450): Phosphopyruvate hydratase [K01689; EC 4.2.1.11]
* pnp (R2866_0353): Polynucleotide phosphorylase [K00962; EC 2.7.7.8]
* rnr (R2866_1531): Exoribonuclease R (RNase R) [K12573; EC 3.1.13.1]
* deaD (R2866_0351): ATP-dependent RNA helicase DeaD [K05592; EC 5.6.2.7]
* recQ (R2866_1664): ATP-dependent DNA helicase RecQ [K03654; EC 5.6.2.4]
* rho (R2866_0284): Transcription termination factor Rho [K03628]
* pfkA (R2866_1401): 6-phosphofructokinase [K00850; EC 2.7.1.11]
* dnaK (R2866_0825): Molecular chaperone DnaK (Hsp70) [K04043]
* groEL (R2866_0040): GroEL, chaperone Hsp60 [K04077; EC 5.6.1.7]
* hfq (R2866_0162): RNA binding protein Hfq [K03666]
* pcnB (R2866_0641): Poly(A) polymerase I [K00970; EC 2.7.7.19]
